Path2Models BMID000000141842: Phenylalanine, tyrosine and tryptophan biosynthesis
Organism: Alkaliphilus metalliredigens (strain QYMF)
31 reactions and 45 genes.
The model assigns no subsystems; reactions are grouped by the KEGG pathway of their KEGG reaction, so a group may be only a fragment of its pathway. Arrows are two-way because the pipeline did not curate directions.

reaction | equation | compartment | EC | gene rule | PMID
L-serine hydro-lyase [adding 1-C-(indol-3-yl)glycerol 3-phosphate; L-tryptophan and glyceraldehyde-3-phosphate-forming] | H2O + D-glyceraldehyde 3-phosphate + L-tryptophan zwitterion <=> L-serine + (1S,2R)-1-C-(indol-3-yl)glycerol 3-phosphate(2-) | intracellular | 4.2.1.20 | Amet_1082 or Amet_1083 or MetaCyc_GI5P_1107_MONOMER or MetaCyc_GI5P_1108_MONOMER | -
(1S,2R)-1-C-(indol-3-yl)glycerol 3-phosphate D-glyceraldehyde-3-phosphate-lyase | indole + D-glyceraldehyde 3-phosphate <=> (1S,2R)-1-C-(indol-3-yl)glycerol 3-phosphate(2-) | intracellular | 4.1.2.8, 4.2.1.20 | Amet_1083 or MetaCyc_GI5P_1107_MONOMER or MetaCyc_GI5P_1108_MONOMER | -
1-(2-Carboxyphenylamino)-1-deoxy-D-ribulose-5-phosphate carboxy-lyase(cyclizing) | H(+) + 1-(2-carboxylatophenylamino)-1-deoxy-D-ribulose 5-phosphate(3-) <=> CO(2) + H2O + (1S,2R)-1-C-(indol-3-yl)glycerol 3-phosphate(2-) | intracellular | 4.1.1.48 | Amet_1080 or MetaCyc_GI5P_1105_MONOMER | -
prephenate hydro-lyase (decarboxylating; phenylpyruvate-forming) | H(+) + prephenate <=> CO(2) + H2O + keto-phenylpyruvate | intracellular | 1.3.1.12, 4.2.1.51, 4.2.1.91 | Amet_0648 or MetaCyc_GI5P_665_MONOMER | -
L-arogenate hydro-lyase (decarboxylating; L-phenylalanine-forming) | H(+) + L-arogenate(1-) <=> CO(2) + H2O + L-phenylalanine | intracellular | 4.2.1.51, 4.2.1.91 | Amet_0648 | -
Prephenate:NAD+ oxidoreductase(decarboxylating) | prephenate + NAD(+) <=> NADH(2-) + CO(2) + 3-(4-hydroxyphenyl)pyruvate | intracellular | 1.3.1.12, 1.3.1.43, 1.3.1.52 | Amet_0646 or MetaCyc_GI5P_663_MONOMER | -
L-tyrosine:2-oxoglutarate aminotransferase | 2-oxoglutarate + L-tyrosine zwitterion <=> 3-(4-hydroxyphenyl)pyruvate + L-glutamate | intracellular | 2.6.1.1, 2.6.1.5, 2.6.1.57, 2.6.1.9 | Amet_0504 or Amet_2618 or Amet_2653 or Amet_0573 or Amet_4516 or MetaCyc_GI5P_40_MONOMER | -
Prephenate:NADP+ oxidoreductase(decarboxylating) | CO(2) + 3-(4-hydroxyphenyl)pyruvate + NADPH <=> NADP(+) + prephenate | intracellular | 1.3.1.13, 1.3.1.43 | Amet_0646 | -
Shikimate:NADP+ 3-oxidoreductase | H(+) + NADPH + 3-Dehydroshikimate <=> NADP(+) + shikimate | intracellular | 1.1.1.25, 1.1.1.282 | Amet_1075 or MetaCyc_GI5P_1100_MONOMER or MetaCyc_GI5P_4370_MONOMER | -
ATP:shikimate 3-phosphotransferase | H(+) + 3-phosphoshikimate + ADP <=> ATP + shikimate | intracellular | 2.7.1.71 | Amet_0651 or MetaCyc_GI5P_668_MONOMER | -
Shikimate:pyrroloquinoline-quinone 3-oxidoreductase | 3-Dehydroshikimate + pyrroloquinoline quinol(3-) <=> pyrroloquinoline quinone + shikimate | intracellular | 1.1.5.8, 1.1.99.25 | Amet_1075 | -
shikimate:NAD+ 3-oxidoreductase | H(+) + NADH(2-) + 3-Dehydroshikimate <=> shikimate + NAD(+) | intracellular | 1.1.1.-, 1.1.1.25, 1.1.1.282 | Amet_1075 | -
L-phenylalanine:NAD+ oxidoreductase (deaminating) | H2O + NAD(+) + L-phenylalanine <=> H(+) + NADH(2-) + NH4(+) + keto-phenylpyruvate | intracellular | 1.4.1.20, 1.4.1.9 | Amet_0504 or Amet_0573 or Amet_2618 or Amet_2653 or Amet_4516 | -
L-quinate:NAD+ 3-oxidoreductase | H(+) + NADH(2-) + (-)-3-dehydroquinate <=> (-)-quinate + NAD(+) | intracellular | 1.1.1.24, 1.1.1.282 | MetaCyc_GI5P_4370_MONOMER | -
chorismate pyruvate-lyase (amino-accepting; anthranilate-forming) | H(+) + anthranilate + H2O + pyruvate <=> NH4(+) + chorismate(2-) | intracellular | 4.1.3.27 | Amet_1077 or Amet_1078 | -
5-O-(1-Carboxyvinyl)-3-phosphoshikimate phosphate-lyase (chorismate-forming) | chorismate(2-) + phosphate <=> 5-O-(1-carboxylatovinyl)-3-phosphonatoshikimate | intracellular | 4.2.3.5 | Amet_0649 or MetaCyc_GI5P_666_MONOMER | -
Phosphoenolpyruvate:3-phosphoshikimate 5-O-(1-carboxyvinyl)-transferase | 3-phosphoshikimate + phosphoenolpyruvate <=> 5-O-(1-carboxylatovinyl)-3-phosphonatoshikimate + phosphate | intracellular | 2.5.1.19 | Amet_0647 or MetaCyc_GI5P_664_MONOMER | -
Chorismate pyruvate-lyase (amino-accepting) | H(+) + anthranilate + pyruvate + L-glutamate <=> chorismate(2-) + L-glutamine zwitterion | intracellular | 4.1.3.27 | Amet_1077 or Amet_1078 or MetaCyc_GI5P_1103_MONOMER or MetaCyc_GI5P_2201_MONOMER or MetaCyc_GI5P_1102_MONOMER or MetaCyc_GI5P_2202_MONOMER | -
Chorismate pyruvatemutase | chorismate(2-) <=> prephenate | intracellular | 5.4.99.5 | Amet_0565 or MetaCyc_GI5P_665_MONOMER | -
L-Phenylalanine:oxygen oxidoreductase (deaminating) | H2O + dioxygen + L-phenylalanine <=> NH4(+) + keto-phenylpyruvate + hydrogen peroxide | intracellular | 1.4.3.2 | Amet_0504 or Amet_0573 or Amet_2618 or Amet_2653 or Amet_4516 | -
L-Tyrosine:oxygen oxidoreductase (deaminating) | H(+) + H2O + dioxygen + L-tyrosine zwitterion <=> H(+) + NH4(+) + 3-(4-hydroxyphenyl)pyruvate + hydrogen peroxide | intracellular | 1.4.3.2 | Amet_0504 or Amet_0573 or Amet_2618 or Amet_2653 or Amet_4516 | -
L-tyrosine:pyruvate aminotransferase | pyruvate + L-tyrosine zwitterion <=> 3-(4-hydroxyphenyl)pyruvate + L-alanine zwitterion | intracellular | 2.6.1.58 | Amet_0504 or Amet_0573 or Amet_2618 or Amet_2653 or Amet_4516 | -
L-phenylalanine:pyruvate aminotransferase | pyruvate + L-phenylalanine <=> keto-phenylpyruvate + L-alanine zwitterion | intracellular | 2.6.1.58 | Amet_0504 or Amet_0573 or Amet_2618 or Amet_2653 or Amet_4516 | -
L-Phenylalanine:2-oxoglutarate aminotransferase | 2-oxoglutarate + L-phenylalanine <=> keto-phenylpyruvate + L-glutamate | intracellular | 2.6.1.1, 2.6.1.24, 2.6.1.42, 2.6.1.5, 2.6.1.57, 2.6.1.58, 2.6.1.60, 2.6.1.7, 2.6.1.9 | Amet_0573 or Amet_4516 or Amet_0504 or Amet_2618 or Amet_2653 or MetaCyc_GI5P_1640_MONOMER or MetaCyc_GI5P_2663_MONOMER or MetaCyc_GI5P_4699_MONOMER | -
L-serine hydro-lyase (adding indole; L-tryptophan-forming) | H2O + L-tryptophan zwitterion <=> indole + L-serine | intracellular | 4.2.1.122, 4.2.1.20 | Amet_1082 or Amet_1083 or MetaCyc_GI5P_1107_MONOMER or MetaCyc_GI5P_1108_MONOMER | -
N-(5-Phospho-D-ribosyl)anthranilate:pyrophosphate phosphoribosyl-transferase | anthranilate + 5-phosphoribosyl diphosphate <=> diphosphate(3-) + N-(5-phosphonato-beta-D-ribosyl)anthranilate | intracellular | 2.4.2.18 | Amet_1079 or MetaCyc_GI5P_1104_MONOMER | -
N-(5-Phospho-beta-D-ribosyl)anthranilate ketol-isomerase | N-(5-phosphonato-beta-D-ribosyl)anthranilate <=> 1-(2-carboxylatophenylamino)-1-deoxy-D-ribulose 5-phosphate(3-) | intracellular | 5.3.1.24 | Amet_1081 or MetaCyc_GI5P_1106_MONOMER | -
3-Dehydroquinate hydro-lyase | H2O + 3-Dehydroshikimate <=> (-)-3-dehydroquinate | intracellular | 4.2.1.10 | Amet_1074 or MetaCyc_GI5P_1099_MONOMER | -
2-Dehydro-3-deoxy-D-arabino-heptonate 7-phosphate phosphate-lyase (cyclyzing) | (-)-3-dehydroquinate + phosphate <=> 7-phospho-2-dehydro-3-deoxy-D-arabino-heptonate | intracellular | 4.2.3.4, 4.6.1.3 | Amet_0650 or MetaCyc_GI5P_667_MONOMER | -
Phosphoenolpyruvate:D-erythrose-4-phosphate C-(1-carboxyvinyl)transferase (phosphate hydrolysing, 2-carboxy-2-oxoethyl-forming) | H2O + D-erythrose 4-phosphate(2-) + phosphoenolpyruvate <=> 7-phospho-2-dehydro-3-deoxy-D-arabino-heptonate + phosphate | intracellular | 2.5.1.54, 4.1.2.15 | MetaCyc_GI5P_661_MONOMER or MetaCyc_GI5P_2208_MONOMER | -
3-dehydroshikimate hydro-lyase | 3-Dehydroshikimate <=> H2O + 3,4-dihydroxybenzoate | intracellular | 4.2.1.118 | - | -